A KEGG organism pathway
Organism: Bradyrhizobium sp. Ash2021 (Prokaryotes > Bacteria > Alphaproteobacteria > Bradyrhizobium)
Projected from a reference pathway through KEGG orthologs, so not all of it need apply to this organism.
Only part of this genome's gene assignments is listed here.

[Reaction sequence 1]
1) D-Fructose 6-phosphate <=> D-Mannose 6-phosphate. D-Mannose 6-phosphate <=> D-Fructose 6-phosphate (R00772, EC 5.3.1.8). Catalysed by mannose-1-phosphate guanylyltransferase / mannose-6-phosphate isomerase: NL528_31150, NL528_33555.
2) D-Mannose 6-phosphate <=> D-Mannose 1-phosphate (R01818, EC 5.4.2.8). Catalysed by phosphomannomutase / phosphoglucomutase: NL528_41990.
3) D-Mannose 1-phosphate => GDP-mannose. GTP + D-Mannose 1-phosphate <=> Diphosphate + GDP-mannose (R00885, EC 2.7.7.13). Catalysed by mannose-1-phosphate guanylyltransferase / mannose-6-phosphate isomerase: NL528_31150, NL528_33555.

[Reaction sequence 2]
1) GDP-mannose => GDP-4-dehydro-6-deoxy-D-mannose. GDP-mannose <=> GDP-4-dehydro-6-deoxy-D-mannose + H2O (R00888, EC 4.2.1.47). Catalysed by GDPmannose 4,6-dehydratase: gmd (NL528_31445).
2) GDP-4-dehydro-6-deoxy-D-mannose => GDP-L-fucose. GDP-L-fucose + NADP+ <=> GDP-4-dehydro-6-deoxy-D-mannose + NADPH + H+ (R05692, EC 1.1.1.271). Catalysed by GDP-L-fucose synthase: NL528_31440.

[Further reactions]
- D-Fructose => D-Fructose 6-phosphate. ATP + D-Fructose <=> ADP + D-Fructose 6-phosphate (R00760, EC 2.7.1.4). Catalysed by fructokinase: NL528_18075.
- D-Fructose 6-phosphate => D-Fructose 1,6-bisphosphate. ATP + D-Fructose 6-phosphate <=> ADP + D-Fructose 1,6-bisphosphate (R00756, EC 2.7.1.11). Catalysed by ATP-dependent phosphofructokinase / diphosphate-dependent phosphofructokinase: NL528_14735.
- D-Fructose 1,6-bisphosphate => D-Fructose 6-phosphate. D-Fructose 1,6-bisphosphate + H2O <=> D-Fructose 6-phosphate + Orthophosphate (R00762, EC 3.1.3.11). Catalysed by fructose 1,6-bisphosphate aldolase/phosphatase: NL528_14740; fructose-1,6-bisphosphatase I: NL528_18950; fructose-1,6-bisphosphatase II / sedoheptulose-1,7-bisphosphatase: glpX (NL528_21170).
- D-Fructose 6-phosphate <=> D-Fructose 1,6-bisphosphate. Diphosphate + D-Fructose 6-phosphate <=> Orthophosphate + D-Fructose 1,6-bisphosphate (R00764, EC 2.7.1.90). Catalysed by ATP-dependent phosphofructokinase / diphosphate-dependent phosphofructokinase: NL528_14735.
- D-Fructose 1,6-bisphosphate <=> D-Glyceraldehyde 3-phosphate. D-Fructose 1,6-bisphosphate <=> Glycerone phosphate + D-Glyceraldehyde 3-phosphate (R01068, EC 4.1.2.13). Catalysed by fructose 1,6-bisphosphate aldolase/phosphatase: NL528_14740; fructose-bisphosphate aldolase, class I: NL528_40375; fructose-bisphosphate aldolase, class II: fba (NL528_18965), fba (NL528_40370).
- D-Glyceraldehyde 3-phosphate <=> Glycerone phosphate (R01015, EC 5.3.1.1). Catalysed by triosephosphate isomerase (TIM): tpiA (NL528_25265).
- D-Fructose 1-phosphate <=> Glycerone phosphate + D-Glyceraldehyde (R02568, EC 4.1.2.13). Catalysed by fructose 1,6-bisphosphate aldolase/phosphatase: NL528_14740; fructose-bisphosphate aldolase, class I: NL528_40375; fructose-bisphosphate aldolase, class II: fba.
- D-Mannose => D-Mannose 6-phosphate. Protein N(pi)-phospho-L-histidine + D-Mannose <=> Protein histidine + D-Mannose 6-phosphate (R02630, EC 2.7.1.191). Catalysed by mannose PTS system EIIA component: NL528_42130.
- 2-Dehydro-3-deoxy-L-rhamnonate => 2,4-Diketo-3-deoxy-L-fuconate. 2-Dehydro-3-deoxy-L-rhamnonate + NAD+ <=> 2,4-Diketo-3-deoxy-L-fuconate + NADH + H+ (R11339, EC 1.1.1.401). Catalysed by 2-dehydro-3-deoxy-L-rhamnonate dehydrogenase (NAD+): NL528_19370.
- D-Sorbitol <=> D-Fructose. D-Sorbitol + NAD+ <=> D-Fructose + NADH + H+ (R00875, EC 1.1.1.14, 1.1.1.-). Catalysed by L-iditol 2-dehydrogenase: NL528_33075; galactitol 2-dehydrogenase / sorbitol dehydrogenase: NL528_18065.
- L-Fuculose 1-phosphate => (S)-Lactaldehyde + Glycerone phosphate. L-Fuculose 1-phosphate <=> Glycerone phosphate + (S)-Lactaldehyde (R02262, EC 4.1.2.17). Catalysed by L-fuculose-phosphate aldolase: NL528_31915.
- 2-Dehydro-3-deoxy-L-fuconate => 2,4-Diketo-3-deoxy-L-fuconate. 2-Dehydro-3-deoxy-L-fuconate + NAD+ <=> 2,4-Diketo-3-deoxy-L-fuconate + NADH + H+ (R10690, EC 1.1.1.434). Catalysed by 2-dehydro-3-deoxy-L-fuconate 4-dehydrogenase: NL528_19375.

The pathway described above: Fructose and mannose metabolism - Bradyrhizobium sp. Ash2021
KEGG pathway braa00051
Class: Metabolism > Carbohydrate metabolism

[Modules complete in this genome]
- GDP-L-Fuc biosynthesis, GDP-Man => GDP-L-Fuc (M01016)
- GDP-Man biosynthesis, Fru-6P => GDP-Man (M01000)
